Glutathione metabolism in Rhodospirillum centenum SW
Subsystem of KBase model GCF_000016185.1, a genome-scale metabolic model of Rhodospirillum centenum SW. It holds 6 reactions and 12 genes.
The model file names no subsystems; reactions are grouped by the subsystem or pathway that their identifiers have in BiGG, VMH, KEGG or MetaCyc, so a group may be only a fragment of its pathway.

1. gamma-L-Glutamyl-L-cysteine:glycine ligase (ADP-forming) (rxn00351_c0), EC 6.3.2.3
   ATP + Glycine + gamma-Glutamylcysteine => ADP + Phosphate + GSH + H+  (cytosol)
   Genes: RC1_RS13755
   KEGG R00497

2. Glutathione:hydrogen-peroxide oxidoreductase (rxn00205_c0), EC 1.11.1.9
   H2O2 + 2 GSH => 2 H2O + Oxidized glutathione  (cytosol)
   Genes: RC1_RS06585
   KEGG R00274

3. glutathione:NADP+ oxidoreductase (rxn00086_c0), EC 1.6.4.2, 1.8.1.7
   NADP + 2 GSH <=> NADPH + H+ + Oxidized glutathione  (cytosol)
   Genes: RC1_RS07610
   KEGG R00115

4. glutathione gamma-glutamylaminopeptidase (rxn00350_c0), EC 2.3.2.2, 3.4.19.13
   H2O + GSH <=> L-Glutamate + Cys-Gly  (cytosol)
   Genes: RC1_RS10375 and RC1_RS14970
   KEGG R00494

5. L-Glutamate:L-cysteine gamma-ligase (ADP-forming) (rxn00646_c0), EC 6.3.2.2
   ATP + L-Glutamate + L-Cysteine => ADP + Phosphate + H+ + gamma-Glutamylcysteine  (cytosol)
   Genes: RC1_RS17355
   KEGG R00894

6. L-cysteinylglycine dipeptidase (rxn00650_c0), EC 3.4.11.1, 3.4.11.2, 3.4.11.23
   H2O + Cys-Gly <=> Glycine + L-Cysteine  (cytosol)
   Genes: (RC1_RS16240 and RC1_RS10775) or RC1_RS07500 or RC1_RS09375 or RC1_RS06790 or RC1_RS11175 or RC1_RS06790
   KEGG R00899

Genes: RC1_RS13755, RC1_RS17355, RC1_RS16240, RC1_RS10775, RC1_RS07500, RC1_RS09375, RC1_RS06790, RC1_RS11175, RC1_RS06585, RC1_RS10375, RC1_RS14970, RC1_RS07610